# Vancomycin resistance - Francisella tularensis subsp. tularensis FSC198
KEGG pathway ftf01502
Organism: Francisella tularensis subsp. tularensis FSC198 (Prokaryotes > Bacteria > other Gammaproteobacteria > Francisella)
The steps and any description are KEGG's general ones. This genome's genes are matched to them by orthology.
Class: Human Diseases > Drug resistance: antimicrobial

Genes
  ddlB (FTF0185): D-alanine--D-alanine ligase B [K01921; EC 6.3.2.4]
  alr (FTF0573): alanine racemase [K01775; EC 5.1.1.1]
  murF (FTF0422): UDP-N--acetylmuramoylalanyl-D-glutamyl-2,6-diaminopimelate-D-alanyl-D-alanyl ligase [K01929; EC 6.3.2.10]
  mraY (FTF0450): Phospho-N-acetylmuramoyl-pentapeptidetransferase [K01000; EC 2.7.8.13]
  murG (FTF0811c): UDP-N-acetylglucosamine--N-acetylmuramyl-(pentapeptide) pyrophosphoryl-undecaprenol N-acetylglucosamine transferase [K02563; EC 2.4.1.227]
  vanY (FTF0549): D-alanyl-D-alanine carboxypeptidase [K07260; EC 3.4.17.14]
